BTH_with_gprs.xml~ (wbryant/incognito): Glycerophospholipid metabolism
Organism: Bacteroides thetaiotaomicron VPI-5482
109 reactions and 22 genes.
The model file names no subsystems; reactions are grouped by the subsystem or pathway that their identifiers have in BiGG, VMH, KEGG or MetaCyc, so a group may be only a fragment of its pathway.

1. 14-methyl-hexa-decanoyl-ACP[acyl-carrier-protein] transferase (AIHPDCOATA)
   CoA + 14-methyl-hexa-decanoyl-ACP ⇌ acyl carrier protein + fa12coa,Anteiso-C17:0 CoA Anteisoheptadecanoyl-CoA  (cytoplasm)
   Genes: BT_0789

2. 2-methylbutanoyl-CoA[acyl-carrier-protein] transferase (2MBCOATA)
   2-Methylbutanoyl-CoA + acyl carrier protein ⇌ CoA + 2-methylbutanoyl-ACP,2-methylbutyryl-ACP  (cytoplasm)
   Genes: BT_0789

3. 12-methyl-tetra-decanoyl-ACP[acyl-carrier-protein] transferase (AIPDCOATA)
   CoA + 12-methyl-tetra-decanoyl-ACP ⇌ acyl carrier protein + fa4coa,Anteiso-C15:0 CoA Anteisopentadecanoyl-CoA  (cytoplasm)
   Genes: BT_0789

4. 2-methylpropionyl-CoA[acyl-carrier-protein] transferase (IBCOATA)
   acyl carrier protein + Isobutyryl-CoA ⇌ CoA + 2-methylpropionyl-ACP,isobutyryl-ACP  (cytoplasm)
   Genes: BT_0789

5. 14-methyl-pentadecanoyl-ACP[acyl-carrier-protein] transferase (IHDCOATA)
   CoA + 14-methyl-pentadecanoyl-ACP ⇌ acyl carrier protein + fa6coa,Iso-C16:0 CoA Isohexadecanoyl-CoA  (cytoplasm)
   Genes: BT_0789

6. 15-methyl-hexa-decanoyl-ACP[acyl-carrier-protein] transferase (IHPDCOATA)
   CoA + 15-methyl-hexa-decanoyl-ACP ⇌ acyl carrier protein + fa11coa, Iso-C17:0 CoA Isoheptadecanoyl-CoA  (cytoplasm)
   Genes: BT_0789

7. 13-methyl-tetra-decanoyl-ACP[acyl-carrier-protein] transferase (IPDCOATA)
   CoA + 13-methyl-tetra-decanoyl-ACP ⇌ acyl carrier protein + fa3coa,Iso-C15:0 CoA Isopentadecanoyl-CoA  (cytoplasm)
   Genes: BT_0789

8. 12-methyl-tridecanoyl-ACP[acyl-carrier-protein] transferase (ITDCOATA)
   CoA + 12-methyl-tridecanoyl-ACP ⇌ acyl carrier protein + fa1coa,Iso-C14:0 CoA Isotetradecanoyl-CoA  (cytoplasm)
   Genes: BT_0789

9. 3-methylbutanoyl-CoA[acyl-carrier-protein] transferase (IVCOATA)
   acyl carrier protein + Isovaleryl-CoA ⇌ CoA + 3-methylbutanoyl-ACP,isovaleryl-ACP  (cytoplasm)
   Genes: BT_0789

10. hexadecanoyl-ACP[acyl-carrier-protein] transferase (PMTCOATA)
   CoA + Palmitoyl-ACP (n-C16:0ACP) ⇌ acyl carrier protein + Palmitoyl-CoA (n-C16:0CoA)  (cytoplasm)
   Genes: BT_0789

11. stearyl-ACP[acyl-carrier-protein] transferase (STCOATA)
   CoA + Octadecanoyl-ACP (n-C18:0ACP) ⇌ acyl carrier protein + Stearoyl-CoA (n-C18:0CoA)  (cytoplasm)
   Genes: BT_0789

12. tetradecanoyl-ACP[acyl-carrier-protein] transferase (TDCOATA)
   CoA + Myristoyl-ACP (n-C14:0ACP) ⇌ acyl carrier protein + Tetradecanoyl-CoA (n-C14:0CoA)  (cytoplasm)
   Genes: BT_0789

13. myristoyl-1-acylglycerol-3-phosphate O-acyltransferase (ACOAAGPAT140)
   1-tetradecanoyl-sn-glycerol 3-phosphate + Tetradecanoyl-CoA (n-C14:0CoA) → CoA + 1,2-ditetradecanoyl-sn-glycerol 3-phosphate  (cytoplasm)
   Genes: BT_0243 or BT_4462

14. CDP-diacylglycerol synthetase (n-C14:0) (DASYN140), EC 2.7.7.41
   H+ + 1,2-ditetradecanoyl-sn-glycerol 3-phosphate + CTP → Diphosphate + CDP-1,2-ditetradecanoylglycerol  (cytoplasm)
   Genes: BT_4006 or BT_4463

15. Phosphatidylglycerol synthase (n-C14:0) (PGSA140)
   CDP-1,2-ditetradecanoylglycerol + Glycerol 3-phosphate → H+ + CMP + Phosphatidylglycerophosphate (ditetradecanoyl, n-C14:0)  (cytoplasm)
   Genes: BT_1523 or BT_4464

16. phosphatidylglycerol phosphate phosphatase (n-C14:0) (PGPP140)
   H2O + Phosphatidylglycerophosphate (ditetradecanoyl, n-C14:0) → phosphate + Phosphatidylglycerol (ditetradecanoyl, n-C14:0)  (cytoplasm)
   Genes: BT_1525

17. myristoyl-cardiolipin synthase (CLPNS140)
   2 Phosphatidylglycerol (ditetradecanoyl, n-C14:0) ⇌ Glycerol + cardiolipin (tetratetradecanoyl, n-C14:0)  (cytoplasm)
   Genes: BT_2046 or BT_2382 or BT_3978

18. palmitoyl-cardiolipin synthase (CLPNS160)
   2 Phosphatidylglycerol (dihexadecanoyl, n-C16:0) ⇌ Glycerol + cardiolipin (tetrahexadecanoyl, n-C16:0)  (cytoplasm)
   Genes: BT_2046 or BT_2382 or BT_3978

19. stearoyl-cardiolipin synthase (CLPNS180)
   2 Phosphatidylglycerol (dioctadecanoyl, n-C18:0) ⇌ Glycerol + cardiolipin (tetraoctadecanoyl, n-C18:0)  (cytoplasm)
   Genes: BT_2046 or BT_2382 or BT_3978

20. anteisopentadecanoyl-cardiolipin synthase (CLPNSAI15)
   2 Phosphatidylglycerol (12-methyl-tetradecanoyl, anteiso-C15) ⇌ Glycerol + cardiolipin (12-methyl-tetradecanoyl, anteiso-C15)  (cytoplasm)
   Genes: BT_2046 or BT_2382 or BT_3978

21. anteisoheptadecanoyl-cardiolipin synthase (CLPNSAI17)
   2 Phosphatidylglycerol (14-methyl-hexadecanoyl, anteiso-C17) ⇌ Glycerol + cardiolipin (14-methyl-hexadecanoyl, anteiso-C17)  (cytoplasm)
   Genes: BT_2046 or BT_2382 or BT_3978

22. isotetradecanoyl-cardiolipin synthase (CLPNSI14)
   2 Phosphatidylglycerol (12-methyltridecanoyl, iso-C14) ⇌ Glycerol + cardiolipin (12-methyl-tridecanoyl, iso-C14)  (cytoplasm)
   Genes: BT_2046 or BT_2382 or BT_3978

23. isopentadecanoyl-cardiolipin synthase (CLPNSI15)
   2 Phosphatidylglycerol (13-methyltetradecanoyl, iso-C15) ⇌ Glycerol + cardiolipin (13-methyl-tetradecanoyl, iso-C15)  (cytoplasm)
   Genes: BT_2046 or BT_2382 or BT_3978

24. isohexadecanoyl-cardiolipin synthase (CLPNSI16)
   2 Phosphatidylglycerol (14-methylpentadecanoyl, iso-C16) ⇌ Glycerol + cardiolipin (14-methyl-pentadecanoyl, iso-C16)  (cytoplasm)
   Genes: BT_2046 or BT_2382 or BT_3978

25. isoheptadecanoyl-cardiolipin synthase (CLPNSI17)
   2 Phosphatidylglycerol (15-methyl-hexadecanoyl, iso-C17) ⇌ Glycerol + cardiolipin (15-methyl-hexadecanoyl, iso-C17)  (cytoplasm)
   Genes: BT_2046 or BT_2382 or BT_3978

26. Phosphatidylserine syntase (n-C14:0) (PSSA140)
   L-Serine + CDP-1,2-ditetradecanoylglycerol → H+ + CMP + phosphatidylserine (ditetradecanoyl, n-C14:0)  (cytoplasm)
   Genes: BT_2232

27. Phosphatidylserine decarboxylase (n-C14:0) (PSD140)
   H+ + phosphatidylserine (ditetradecanoyl, n-C14:0) → CO2 + phosphatidylethanolamine (ditetradecanoyl, n-C14:0)  (cytoplasm)
   Genes: BT_2231

28. stearoyl-1-acylglycerol-3-phosphate O-acyltransferase (ACOAAGPAT180)
   Stearoyl-CoA (n-C18:0CoA) + 1-octadecanoyl-sn-glycerol 3-phosphate → CoA + 1,2-dioctadecanoyl-sn-glycerol 3-phosphate  (cytoplasm)
   Genes: BT_0243 or BT_4462

29. CDP-diacylglycerol synthetase (n-C18:0) (DASYN180), EC 2.7.7.41
   H+ + 1,2-dioctadecanoyl-sn-glycerol 3-phosphate + CTP → Diphosphate + CDP-1,2-dioctadecanoylglycerol  (cytoplasm)
   Genes: BT_4006 or BT_4463

30. Phosphatidylglycerol synthase (n-C18:0) (PGSA180), EC 2.7.8.5
   CDP-1,2-dioctadecanoylglycerol + Glycerol 3-phosphate → H+ + CMP + Phosphatidylglycerophosphate (dioctadecanoyl, n-C18:0)  (cytoplasm)
   Genes: BT_1523 or BT_4464

31. phosphatidylglycerol phosphate phosphatase (n-C18:0) (PGPP180), EC 3.1.3.27
   H2O + Phosphatidylglycerophosphate (dioctadecanoyl, n-C18:0) → phosphate + Phosphatidylglycerol (dioctadecanoyl, n-C18:0)  (cytoplasm)
   Genes: BT_1525

32. Phosphatidylserine syntase (n-C18:0) (PSSA180), EC 2.7.8.8
   L-Serine + CDP-1,2-dioctadecanoylglycerol → H+ + CMP + phosphatidylserine (dioctadecanoyl, n-C18:0)  (cytoplasm)
   Genes: BT_2232

33. Phosphatidylserine decarboxylase (n-C18:0) (PSD180), EC 4.1.1.65
   H+ + phosphatidylserine (dioctadecanoyl, n-C18:0) → CO2 + phosphatidylethanolamine (dioctadecanoyl, n-C18:0)  (cytoplasm)
   Genes: BT_2231

34. palmitoyl-1-acylglycerol-3-phosphate O-acyltransferase (ACOAAGPAT160)
   Palmitoyl-CoA (n-C16:0CoA) + 1-hexadecanoyl-sn-glycerol 3-phosphate → CoA + 1,2-dihexadecanoyl-sn-glycerol 3-phosphate  (cytoplasm)
   Genes: BT_0243 or BT_4462

35. CDP-diacylglycerol synthetase (n-C16:0) (DASYN160), EC 2.7.7.41
   H+ + 1,2-dihexadecanoyl-sn-glycerol 3-phosphate + CTP → Diphosphate + CDP-1,2-dihexadecanoylglycerol  (cytoplasm)
   Genes: BT_4006 or BT_4463

36. Phosphatidylglycerol synthase (n-C16:0) (PGSA160), EC 2.7.8.5
   CDP-1,2-dihexadecanoylglycerol + Glycerol 3-phosphate → H+ + CMP + Phosphatidylglycerophosphate (dihexadecanoyl, n-C16:0)  (cytoplasm)
   Genes: BT_1523 or BT_4464

37. phosphatidylglycerol phosphate phosphatase (n-C16:0) (PGPP160), EC 3.1.3.27
   H2O + Phosphatidylglycerophosphate (dihexadecanoyl, n-C16:0) → phosphate + Phosphatidylglycerol (dihexadecanoyl, n-C16:0)  (cytoplasm)
   Genes: BT_1525

38. Phosphatidylserine syntase (n-C16:0) (PSSA160), EC 2.7.8.8
   L-Serine + CDP-1,2-dihexadecanoylglycerol → H+ + CMP + phosphatidylserine (dihexadecanoyl, n-C16:0)  (cytoplasm)
   Genes: BT_2232

39. Phosphatidylserine decarboxylase (n-C16:0) (PSD160), EC 4.1.1.65
   H+ + phosphatidylserine (dihexadecanoyl, n-C16:0) → CO2 + phosphatidylethanolamine (dihexadecanoyl, n-C16:0)  (cytoplasm)
   Genes: BT_2231

40. isotetradecanoyl-1-acylglycerol-3-phosphate O-acyltransferase (ACOAAGPATI14)
   fa1coa,Iso-C14:0 CoA Isotetradecanoyl-CoA + 1-isotetradecanoyl-sn-glycerol 3-phosphate (12-methyl-tridecanoyl, iso-C14) → H+ + CoA + 1,2-diisotetradecanoyl-sn-glycerol 3-phosphate (12-methyl-tridecanoyl, iso-C14)  (cytoplasm)
   Genes: BT_0243 or BT_4462

41. isotetradecanoyl-phosphatidate cytidylyltransferase (DASYNI14)
   H+ + 1,2-diisotetradecanoyl-sn-glycerol 3-phosphate (12-methyl-tridecanoyl, iso-C14) + CTP → Diphosphate + CDP-1,2-diisotetradecanoylglycerol (12-methyl-tridecanoyl, iso-C14)  (cytoplasm)
   Genes: BT_4006 or BT_4463

42. isotetradecanoyl-CDPdiacylglycerolsn-glycerol-3-phosphate 3-phosphatidyltransferase (PGSAI14)
   CDP-1,2-diisotetradecanoylglycerol (12-methyl-tridecanoyl, iso-C14) + Glycerol 3-phosphate → H+ + CMP + Phosphatidylglycerophosphate (12-methyltridecanoyl, iso-C14)  (cytoplasm)
   Genes: BT_1523 or BT_4464

43. isotetradecanoyl-Phosphatidylglycerophosphate phosphohydrolase (PGPPI14)
   H2O + Phosphatidylglycerophosphate (12-methyltridecanoyl, iso-C14) → phosphate + Phosphatidylglycerol (12-methyltridecanoyl, iso-C14)  (cytoplasm)
   Genes: BT_1525

44. isotetradecanoyl-CDPdiacylglycerol-serine O-phosphatidyltransferase (PSSAI14)
   L-Serine + CDP-1,2-diisotetradecanoylglycerol (12-methyl-tridecanoyl, iso-C14) → H+ + CMP + Phosphatidylserine (12-methyl-tridecanoyl, iso-C14)  (cytoplasm)
   Genes: BT_2232

45. isotetradecanoyl-phosphatidylserine decarboxylase (PSDI14)
   H+ + Phosphatidylserine (12-methyl-tridecanoyl, iso-C14) → CO2 + Phosphatidylethanolamine (12-methyl-tridecanoyl, iso-C14)  (cytoplasm)
   Genes: BT_2231

46. isotetradecanoyl-glycerol-3-phosphate O-acyltransferase (G3PATI14)
   H+ + fa1coa,Iso-C14:0 CoA Isotetradecanoyl-CoA + Glycerol 3-phosphate → CoA + 1-isotetradecanoyl-sn-glycerol 3-phosphate (12-methyl-tridecanoyl, iso-C14)  (cytoplasm)

47. isopentadecanoyl-1-acylglycerol-3-phosphate O-acyltransferase (ACOAAGPATI15)
   fa3coa,Iso-C15:0 CoA Isopentadecanoyl-CoA + 1-isopentadecanoyl-sn-glycerol 3-phosphate (13-methyl-tetradecanoyl, iso-C15) → H+ + CoA + 1,2-diisopentadecanoyl-sn-glycerol 3-phosphate (13-methyl-tetradecanoyl, iso-C15)  (cytoplasm)
   Genes: BT_0243 or BT_4462

48. isopentadecanoyl-phosphatidate cytidylyltransferase (DASYNI15)
   H+ + 1,2-diisopentadecanoyl-sn-glycerol 3-phosphate (13-methyl-tetradecanoyl, iso-C15) + CTP → Diphosphate + CDP-1,2-diisopentadecanoylglycerol (13-methyl-tetradecanoyl, iso-C15)  (cytoplasm)
   Genes: BT_4006 or BT_4463

49. isopentadecanoyl-CDPdiacylglycerolsn-glycerol-3-phosphate 3-phosphatidyltransferase (PGSAI15)
   CDP-1,2-diisopentadecanoylglycerol (13-methyl-tetradecanoyl, iso-C15) + Glycerol 3-phosphate → H+ + CMP + Phosphatidylglycerophosphate (13-methyltetradecanoyl, iso-C15)  (cytoplasm)
   Genes: BT_1523 or BT_4464

50. isopentadecanoyl-Phosphatidylglycerophosphate phosphohydrolase (PGPPI15)
   H2O + Phosphatidylglycerophosphate (13-methyltetradecanoyl, iso-C15) → phosphate + Phosphatidylglycerol (13-methyltetradecanoyl, iso-C15)  (cytoplasm)
   Genes: BT_1525

51. isopentadecanoyl-CDPdiacylglycerol-serine O-phosphatidyltransferase (PSSAI15)
   L-Serine + CDP-1,2-diisopentadecanoylglycerol (13-methyl-tetradecanoyl, iso-C15) → H+ + CMP + Phosphatidylserine (13-methyl-tetradecanoyl, iso-C15)  (cytoplasm)
   Genes: BT_2232

52. isopentadecanoyl-phosphatidylserine decarboxylase (PSDI15)
   H+ + Phosphatidylserine (13-methyl-tetradecanoyl, iso-C15) → CO2 + Phosphatidylethanolamine (13-methyl-tetradecanoyl, iso-C15)  (cytoplasm)
   Genes: BT_2231

53. isopentadecanoyl-glycerol-3-phosphate O-acyltransferase (G3PATI15)
   H+ + fa3coa,Iso-C15:0 CoA Isopentadecanoyl-CoA + Glycerol 3-phosphate → CoA + 1-isopentadecanoyl-sn-glycerol 3-phosphate (13-methyl-tetradecanoyl, iso-C15)  (cytoplasm)

54. isoheptadecanoyl-1-acylglycerol-3-phosphate O-acyltransferase (ACOAAGPATI17)
   fa11coa, Iso-C17:0 CoA Isoheptadecanoyl-CoA + 1-isoheptadecanoyl-sn-glycerol 3-phosphate (15-methyl-hexadecanoyl, iso-C17) → CoA + 1,2-diisoheptadecanoyl-sn-glycerol 3-phosphate (15-methyl-hexadecanoyl, iso-C17)  (cytoplasm)
   Genes: BT_0243 or BT_4462

55. isoheptadecanoyl-phosphatidate cytidylyltransferase (DASYNI17)
   H+ + 1,2-diisoheptadecanoyl-sn-glycerol 3-phosphate (15-methyl-hexadecanoyl, iso-C17) + CTP → Diphosphate + CDP-1,2-diisoheptadecanoylglycerol (15-methyl-hexadecanoyl, iso-C17)  (cytoplasm)
   Genes: BT_4006 or BT_4463

56. isoheptadecanoyl-CDPdiacylglycerolsn-glycerol-3-phosphate 3-phosphatidyltransferase (PGSAI17)
   CDP-1,2-diisoheptadecanoylglycerol (15-methyl-hexadecanoyl, iso-C17) + Glycerol 3-phosphate → H+ + CMP + Phosphatidylglycerophosphate (15-methyl-hexadecanoyl, iso-C17)  (cytoplasm)
   Genes: BT_1523 or BT_4464

57. isoheptadecanoyl-Phosphatidylglycerophosphate phosphohydrolase (PGPPI17)
   H2O + Phosphatidylglycerophosphate (15-methyl-hexadecanoyl, iso-C17) → phosphate + Phosphatidylglycerol (15-methyl-hexadecanoyl, iso-C17)  (cytoplasm)
   Genes: BT_1525

58. isoheptadecanoyl-CDPdiacylglycerol-serine O-phosphatidyltransferase (PSSAI17)
   L-Serine + CDP-1,2-diisoheptadecanoylglycerol (15-methyl-hexadecanoyl, iso-C17) → H+ + CMP + Phosphatidylserine (15-methyl-hexadecanoyl, iso-C17)  (cytoplasm)
   Genes: BT_2232

59. isoheptadecanoyl-phosphatidylserine decarboxylase (PSDI17)
   H+ + Phosphatidylserine (15-methyl-hexadecanoyl, iso-C17) → CO2 + Phosphatidylethanolamine (15-methyl-hexadecanoyl, iso-C17)  (cytoplasm)
   Genes: BT_2231

60. isoheptadecanoyl-glycerol-3-phosphate O-acyltransferase (G3PATI17)
   fa11coa, Iso-C17:0 CoA Isoheptadecanoyl-CoA + Glycerol 3-phosphate → CoA + 1-isoheptadecanoyl-sn-glycerol 3-phosphate (15-methyl-hexadecanoyl, iso-C17)  (cytoplasm)

61. isohexadecanoyl-1-acylglycerol-3-phosphate O-acyltransferase (ACOAAGPATI16)
   fa6coa,Iso-C16:0 CoA Isohexadecanoyl-CoA + 1-isohexadecanoyl-sn-glycerol 3-phosphate (14-methyl-pentadecanoyl, iso-C16) → H+ + CoA + 1,2-diisohexadecanoyl-sn-glycerol 3-phosphate (14-methyl-pentadecanoyl, iso-C16)  (cytoplasm)
   Genes: BT_0243 or BT_4462

62. isohexadecanoyl-phosphatidate cytidylyltransferase (DASYNI16)
   H+ + 1,2-diisohexadecanoyl-sn-glycerol 3-phosphate (14-methyl-pentadecanoyl, iso-C16) + CTP → Diphosphate + CDP-1,2-diisohexadecanoylglycerol (14-methyl-pentadecanoyl, iso-C16)  (cytoplasm)
   Genes: BT_4006 or BT_4463

63. isohexadecanoyl-CDPdiacylglycerolsn-glycerol-3-phosphate 3-phosphatidyltransferase (PGSAI16)
   CDP-1,2-diisohexadecanoylglycerol (14-methyl-pentadecanoyl, iso-C16) + Glycerol 3-phosphate → H+ + CMP + Phosphatidylglycerophosphate (14-methylpentadecanoyl, iso-C16)  (cytoplasm)
   Genes: BT_1523 or BT_4464

64. isohexadecanoyl-Phosphatidylglycerophosphate phosphohydrolase (PGPPI16)
   H2O + Phosphatidylglycerophosphate (14-methylpentadecanoyl, iso-C16) → phosphate + Phosphatidylglycerol (14-methylpentadecanoyl, iso-C16)  (cytoplasm)
   Genes: BT_1525

65. isohexadecanoyl-CDPdiacylglycerol-serine O-phosphatidyltransferase (PSSAI16)
   L-Serine + CDP-1,2-diisohexadecanoylglycerol (14-methyl-pentadecanoyl, iso-C16) → H+ + CMP + Phosphatidylserine (14-methyl-pentadecanoyl, iso-C16)  (cytoplasm)
   Genes: BT_2232

66. isohexadecanoyl-phosphatidylserine decarboxylase (PSDI16)
   H+ + Phosphatidylserine (14-methyl-pentadecanoyl, iso-C16) → CO2 + Phosphatidylethanolamine (14-methyl-pentadecanoyl, iso-C16)  (cytoplasm)
   Genes: BT_2231

67. isohexadecanoyl-glycerol-3-phosphate O-acyltransferase (G3PATI16)
   H+ + fa6coa,Iso-C16:0 CoA Isohexadecanoyl-CoA + Glycerol 3-phosphate → CoA + 1-isohexadecanoyl-sn-glycerol 3-phosphate (14-methyl-pentadecanoyl, iso-C16)  (cytoplasm)

68. anteisopentadecanoyl-1-acylglycerol-3-phosphate O-acyltransferase (ACOAAGPATAI15)
   1-anteisopentadecanoyl-sn-glycerol 3-phosphate (12-methyl-tetradecanoyl, anteiso-C15) + fa4coa,Anteiso-C15:0 CoA Anteisopentadecanoyl-CoA → H+ + CoA + 1,2-dianteisopentadecanoyl-sn-glycerol 3-phosphate (12-methyl-tetradecanoyl, anteiso-C15)  (cytoplasm)
   Genes: BT_0243 or BT_4462

69. anteisopentadecanoyl-phosphatidate cytidylyltransferase (DASYNAI15)
   H+ + 1,2-dianteisopentadecanoyl-sn-glycerol 3-phosphate (12-methyl-tetradecanoyl, anteiso-C15) + CTP → Diphosphate + CDP-1,2-dianteisopentadecanoylglycerol (12-methyl-tetradecanoyl, anteiso-C15)  (cytoplasm)
   Genes: BT_4006 or BT_4463

70. anteisopentadecanoyl-CDPdiacylglycerolsn-glycerol-3-phosphate 3-phosphatidyltransferase (PGSAAI15)
   CDP-1,2-dianteisopentadecanoylglycerol (12-methyl-tetradecanoyl, anteiso-C15) + Glycerol 3-phosphate → H+ + CMP + Phosphatidylglycerophosphate (12-methyl-tetradecanoyl, anteiso-C15)  (cytoplasm)
   Genes: BT_1523 or BT_4464

71. anteisopentadecanoyl-Phosphatidylglycerophosphate phosphohydrolase (PGPPAI15)
   H2O + Phosphatidylglycerophosphate (12-methyl-tetradecanoyl, anteiso-C15) → phosphate + Phosphatidylglycerol (12-methyl-tetradecanoyl, anteiso-C15)  (cytoplasm)
   Genes: BT_1525

72. anteisopentadecanoyl-CDPdiacylglycerol-serine O-phosphatidyltransferase (PSSAAI15)
   L-Serine + CDP-1,2-dianteisopentadecanoylglycerol (12-methyl-tetradecanoyl, anteiso-C15) → H+ + CMP + Phosphatidylserine (12-methyl-tetradecanoyl, anteiso-C15)  (cytoplasm)
   Genes: BT_2232

73. anteisopentadecanoyl-phosphatidylserine decarboxylase (PSDAI15)
   H+ + Phosphatidylserine (12-methyl-tetradecanoyl, anteiso-C15) → CO2 + Phosphatidylethanolamine (12-methyl-tetradecanoyl, anteiso-C15)  (cytoplasm)
   Genes: BT_2231

74. anteisopentadecanoyl-glycerol-3-phosphate O-acyltransferase (G3PATAI15)
   H+ + fa4coa,Anteiso-C15:0 CoA Anteisopentadecanoyl-CoA + Glycerol 3-phosphate → CoA + 1-anteisopentadecanoyl-sn-glycerol 3-phosphate (12-methyl-tetradecanoyl, anteiso-C15)  (cytoplasm)

75. anteisoheptadecanoyl-1-acylglycerol-3-phosphate O-acyltransferase (ACOAAGPATAI17)
   fa12coa,Anteiso-C17:0 CoA Anteisoheptadecanoyl-CoA + 1-anteisoheptadecanoyl-sn-glycerol 3-phosphate (14-methyl-hexadecanoyl, anteiso-C17) → CoA + 1,2-dianteisoheptadecanoyl-sn-glycerol 3-phosphate (14-methyl-hexadecanoyl, anteiso-C17)  (cytoplasm)
   Genes: BT_0243 or BT_4462

76. anteisoheptadecanoyl-phosphatidate cytidylyltransferase (DASYNAI17)
   H+ + 1,2-dianteisoheptadecanoyl-sn-glycerol 3-phosphate (14-methyl-hexadecanoyl, anteiso-C17) + CTP → Diphosphate + CDP-1,2-dianteisoheptadecanoylglycerol (14-methyl-hexadecanoyl, anteiso-C17)  (cytoplasm)
   Genes: BT_4006 or BT_4463

77. anteisoheptadecanoyl-CDPdiacylglycerolsn-glycerol-3-phosphate 3-phosphatidyltransferase (PGSAAI17)
   CDP-1,2-dianteisoheptadecanoylglycerol (14-methyl-hexadecanoyl, anteiso-C17) + Glycerol 3-phosphate → H+ + CMP + Phosphatidylglycerophosphate (14-methyl-hexadecanoyl, anteiso-C17)  (cytoplasm)
   Genes: BT_1523 or BT_4464

78. anteisoheptadecanoyl-Phosphatidylglycerophosphate phosphohydrolase (PGPPAI17)
   H2O + Phosphatidylglycerophosphate (14-methyl-hexadecanoyl, anteiso-C17) → phosphate + Phosphatidylglycerol (14-methyl-hexadecanoyl, anteiso-C17)  (cytoplasm)
   Genes: BT_1525

79. anteisoheptadecanoyl-CDPdiacylglycerol-serine O-phosphatidyltransferase (PSSAAI17)
   L-Serine + CDP-1,2-dianteisoheptadecanoylglycerol (14-methyl-hexadecanoyl, anteiso-C17) → H+ + CMP + Phosphatidylserine (14-methyl-hexadecanoyl, anteiso-C17)  (cytoplasm)
   Genes: BT_2232

80. anteisoheptadecanoyl-phosphatidylserine decarboxylase (PSDAI17)
   H+ + Phosphatidylserine (14-methyl-hexadecanoyl, anteiso-C17) → CO2 + Phosphatidylethanolamine (14-methyl-hexadecanoyl, anteiso-C17)  (cytoplasm)
   Genes: BT_2231

81. anteisoheptadecanoyl-glycerol-3-phosphate O-acyltransferase (G3PATAI17)
   fa12coa,Anteiso-C17:0 CoA Anteisoheptadecanoyl-CoA + Glycerol 3-phosphate → CoA + 1-anteisoheptadecanoyl-sn-glycerol 3-phosphate (14-methyl-hexadecanoyl, anteiso-C17)  (cytoplasm)

82. aldose reductase (acetol) (ALR4x)
   H+ + NADH + Acetol → (R)-Propane-1,2-diol + NAD+  (cytoplasm)
   Genes: BT_3617 or BT_4424

83. diacylglycerol kinase (n-C16:0) (DAGK160), EC 2.7.1.107
   ATP(4-) + 1,2-Diacyl-sn-glycerol (dihexadecanoyl, n-C16:0) → H+ + ADP + 1,2-dihexadecanoyl-sn-glycerol 3-phosphate  (cytoplasm)

84. Glycerophosphodiester phosphodiesterase (Glycerophosphocholine) (GPDDA1), EC 3.1.4.2, 3.1.4.46
   H2O + sn-Glycero-3-phosphocholine → H+ + Choline + Glycerol 3-phosphate  (cytoplasm)
   Genes: BT_0442 or BT_0550 or BT_0195 or BT_3162 or BT_4727

85. Choline kinase (CHOLK), EC 2.7.1.32
   ATP(4-) + Choline → H+ + ADP + choline phosphate(1-)  (cytoplasm)

86. choline phosphate cytididyltransferase (CHLPCTD), EC 2.7.7.15
   H+ + CTP + choline phosphate(1-) → Diphosphate + CDPcholine  (cytoplasm)
   Genes: BT_1721

87. glycerol-3-phosphate acyltransferase (C12:0) (G3PAT120), EC 2.3.1.15
   Dodecanoyl-ACP (n-C12:0ACP) + Glycerol 3-phosphate → acyl carrier protein + 1-dodecanoyl-sn-glycerol 3-phosphate  (cytoplasm)

88. 1-tetradecanoyl-sn-glycerol 3-phosphate O-acyltransferase (n-C12:0) (AGPAT120), EC 2.3.1.51
   Dodecanoyl-ACP (n-C12:0ACP) + 1-dodecanoyl-sn-glycerol 3-phosphate → acyl carrier protein + 1,2-didodecanoyl-sn-glycerol 3-phosphate  (cytoplasm)
   Genes: BT_0243 or BT_4462

89. CDP-diacylglycerol synthetase (n-C12:0) (DASYN120), EC 2.7.7.41
   H+ + 1,2-didodecanoyl-sn-glycerol 3-phosphate + CTP → Diphosphate + CDP-1,2-didodecanoylglycerol  (cytoplasm)
   Genes: BT_4006 or BT_4463

90. Phosphatidylglycerol synthase (n-C12:0) (PGSA120), EC 2.7.8.5
   CDP-1,2-didodecanoylglycerol + Glycerol 3-phosphate → H+ + CMP + Phosphatidylglycerophosphate (didodecanoyl, n-C12:0)  (cytoplasm)
   Genes: BT_1523 or BT_4464

91. phosphatidylglycerol phosphate phosphatase (n-C14:0) (PGPP120), EC 3.1.3.27
   H2O + Phosphatidylglycerophosphate (didodecanoyl, n-C12:0) → phosphate + Phosphatidylglycerol (didodecanoyl, n-C12:0)  (cytoplasm)
   Genes: BT_1525

92. Phosphatidylserine syntase (n-C12:0) (PSSA120), EC 2.7.8.8
   L-Serine + CDP-1,2-didodecanoylglycerol → H+ + CMP + phosphatidylserine (didodecanoyl, n-C12:0)  (cytoplasm)
   Genes: BT_2232

93. Phosphatidylserine decarboxylase (n-C12:0) (PSD120), EC 4.1.1.65
   H+ + phosphatidylserine (didodecanoyl, n-C12:0) → CO2 + phosphatidylethanolamine (didodecanoyl, n-C12:0)  (cytoplasm)
   Genes: BT_2231

94. glycerol-3-phosphate acyltransferase (C14:0) (G3PAT140), EC 2.3.1.15
   Myristoyl-ACP (n-C14:0ACP) + Glycerol 3-phosphate → acyl carrier protein + 1-tetradecanoyl-sn-glycerol 3-phosphate  (cytoplasm)

95. 1-tetradecanoyl-sn-glycerol 3-phosphate O-acyltransferase (n-C14:0) (AGPAT140), EC 2.3.1.51
   Myristoyl-ACP (n-C14:0ACP) + 1-tetradecanoyl-sn-glycerol 3-phosphate → acyl carrier protein + 1,2-ditetradecanoyl-sn-glycerol 3-phosphate  (cytoplasm)
   Genes: BT_0243 or BT_4462

96. glycerol-3-phosphate acyltransferase (C16:0) (G3PAT160), EC 2.3.1.15
   Palmitoyl-ACP (n-C16:0ACP) + Glycerol 3-phosphate → acyl carrier protein + 1-hexadecanoyl-sn-glycerol 3-phosphate  (cytoplasm)

97. 1-hexadecanoyl-sn-glycerol 3-phosphate O-acyltransferase (n-C16:0) (AGPAT160), EC 2.3.1.51
   Palmitoyl-ACP (n-C16:0ACP) + 1-hexadecanoyl-sn-glycerol 3-phosphate → acyl carrier protein + 1,2-dihexadecanoyl-sn-glycerol 3-phosphate  (cytoplasm)
   Genes: BT_0243 or BT_4462

98. glycerol-3-phosphate acyltransferase (C18:0) (G3PAT180), EC 2.3.1.15
   Octadecanoyl-ACP (n-C18:0ACP) + Glycerol 3-phosphate → acyl carrier protein + 1-octadecanoyl-sn-glycerol 3-phosphate  (cytoplasm)

99. 1-octadecanoyl-sn-glycerol 3-phosphate O-acyltransferase (n-C18:0) (AGPAT180), EC 2.3.1.51
   1-octadecanoyl-sn-glycerol 3-phosphate + Octadecanoyl-ACP (n-C18:0ACP) → acyl carrier protein + 1,2-dioctadecanoyl-sn-glycerol 3-phosphate  (cytoplasm)
   Genes: BT_0243 or BT_4462

100. glycerol-3-phosphate acyltransferase (C18:1) (G3PAT181), EC 2.3.1.15
   cis-octadec-11-enoyl-[acyl-carrier protein] (n-C18:1) + Glycerol 3-phosphate → acyl carrier protein + 1-octadec-11-enoyl-sn-glycerol 3-phosphate  (cytoplasm)

101. 1-octadec-7-enoyl-sn-glycerol 3-phosphate O-acyltransferase (n-C18:1) (AGPAT181), EC 2.3.1.51
   1-octadec-11-enoyl-sn-glycerol 3-phosphate + cis-octadec-11-enoyl-[acyl-carrier protein] (n-C18:1) → acyl carrier protein + 1,2-dioctadec-11-enoyl-sn-glycerol 3-phosphate  (cytoplasm)
   Genes: BT_0243 or BT_4462

102. CDP-diacylglycerol synthetase (n-C18:1) (DASYN181), EC 2.7.7.41
   H+ + 1,2-dioctadec-11-enoyl-sn-glycerol 3-phosphate + CTP → Diphosphate + CDP-1,2-dioctadec-11-enoylglycerol  (cytoplasm)
   Genes: BT_4006 or BT_4463

103. Phosphatidylglycerol synthase (n-C18:1) (PGSA181), EC 2.7.8.5
   CDP-1,2-dioctadec-11-enoylglycerol + Glycerol 3-phosphate → H+ + CMP + Phosphatidylglycerophosphate (dioctadec-11-enoyl, n-C18:1)  (cytoplasm)
   Genes: BT_1523 or BT_4464

104. phosphatidylglycerol phosphate phosphatase (n-C18:1) (PGPP181), EC 3.1.3.27
   H2O + Phosphatidylglycerophosphate (dioctadec-11-enoyl, n-C18:1) → phosphate + Phosphatidylglycerol (dioctadec-11-enoyl, n-C18:1)  (cytoplasm)
   Genes: BT_1525

105. Phosphatidylserine syntase (n-C18:1) (PSSA181), EC 2.7.8.8
   L-Serine + CDP-1,2-dioctadec-11-enoylglycerol → H+ + CMP + phosphatidylserine (dioctadec-11-enoyl, n-C18:1)  (cytoplasm)
   Genes: BT_2232

106. Phosphatidylserine decarboxylase (n-C18:1) (PSD181), EC 4.1.1.65
   H+ + phosphatidylserine (dioctadec-11-enoyl, n-C18:1) → CO2 + phosphatidylethanolamine (dioctadec-11-enoyl, n-C18:1)  (cytoplasm)
   Genes: BT_2231

107. glycerol-3-phosphate dehydrogenase (NAD) (G3PD1), EC 1.1.1.8, 1.1.1.94
   NAD+ + Glycerol 3-phosphate ⇌ H+ + NADH + Dihydroxyacetone phosphate  (cytoplasm)
   Genes: BT_2123

108. Glycerophosphodiester phosphodiesterase (Glycerophosphoethanolamine) (GPDDA2), EC 3.1.4.2, 3.1.4.46
   H2O + sn-Glycero-3-phosphoethanolamine → H+ + Glycerol 3-phosphate + Ethanolamine  (cytoplasm)
   Genes: BT_0442 or BT_0550 or BT_0195 or BT_3162 or BT_4727

109. Glycerophosphodiester phosphodiesterase (Glycerophosphoglycerol) (GPDDA4), EC 3.1.4.46
   H2O + Glycerophosphoglycerol → H+ + Glycerol + Glycerol 3-phosphate  (cytoplasm)
   Genes: BT_0442 or BT_0550 or BT_0195 or BT_3162 or BT_4727